A KEGG organism pathway
Organism: Pandoraea pnomenusa 3kgm (Prokaryotes > Bacteria > Betaproteobacteria > Pandoraea)
Projected from a reference pathway through KEGG orthologs, so not all of it need apply to this organism.

Reactions
  Homogentisate => 4-Maleylacetoacetate. Homogentisate + Oxygen <=> 4-Maleylacetoacetate (R02519, EC 1.13.11.5). Catalysed by homogentisate 1,2-dioxygenase: U875_10755.
  4-Maleylacetoacetate <=> 4-Fumarylacetoacetate (R03181, EC 5.2.1.2). Catalysed by maleylacetoacetate isomerase: U875_20460, U875_21035.
  4-Fumarylacetoacetate => Fumarate + Acetoacetate. Acetoacetate + Fumarate <=> 4-Fumarylacetoacetate + H2O (R01364, EC 3.7.1.2). Catalysed by fumarylacetoacetase: U875_10760; fumarylacetoacetate (FAA) hydrolase: U875_21510.
  Acrylamide => Acrylic acid. Acrylic acid + Ammonia <=> Acrylamide + H2O (R05551, EC 3.5.1.4). Catalysed by amidase: U875_06375, U875_11445.
  3-Vinylcatechol => 2-Hydroxy-6-oxoocta-2,4,7-trienoate. 3-Vinylcatechol + Oxygen <=> 2-Hydroxy-6-oxoocta-2,4,7-trienoate (R05404, EC 1.13.11.2). Catalysed by catechol 2,3-dioxygenase: U875_01915.
  2-Hydroxy-6-oxoocta-2,4,7-trienoate => Acrylic acid + 2-Hydroxy-2,4-pentadienoate. 2-Hydroxy-6-oxoocta-2,4,7-trienoate + H2O <=> 2-Hydroxy-2,4-pentadienoate + Acrylic acid (R05362, EC 3.7.1.9). Catalysed by 2-hydroxymuconate-semialdehyde hydrolase: U875_01820.
  2-Phenylacetamide => Phenylacetic acid. 2-Phenylacetamide + H2O <=> Phenylacetic acid + Ammonia (R02540, EC 3.5.1.4). Catalysed by amidase: U875_06375, U875_11445.

This pathway is Styrene degradation - Pandoraea pnomenusa 3kgm.
KEGG pathway ppk00643
Class: Metabolism > Xenobiotics biodegradation and metabolism
